bin66.mdl (vicru93/Community-scale-metabolic-modelling-in-AD): Murein Recycling
Organism: an organism or community that the file does not name
4 reactions and 2 genes.
The model file names no subsystems; reactions are grouped by the subsystem or pathway that their identifiers have in BiGG, VMH, KEGG or MetaCyc, so a group may be only a fragment of its pathway.

reaction | equation | compartment | EC | gene rule | PMID
N-Acetyl-D-glucosamine(anhydrous)N-Acetylmuramyl-tripeptide amidase | H2O + N-Acetyl-D-glucosamine(anhydrous)N-Acetylmuramyl-tripeptide <-> L-alanine-D-glutamate-meso-2,6-diaminoheptanedioate + N-Acetyl-D-glucosamine(anhydrous)N-Acetylmuramic acid | cytosol | - | A12_bin66_Anotacion_Arquea.CDS.1118 and A12_bin66_Anotacion_Arquea.CDS.1118_mRNA | -
anhydrous-N-Acetylmuramyl-tripeptide amidase | H2O + 1,6-anhydrous-N-Acetylmuramyl-tripeptide <-> L-alanine-D-glutamate-meso-2,6-diaminoheptanedioate + 1,6-anhydrous-N-Acetylmuramate | cytosol | - | A12_bin66_Anotacion_Arquea.CDS.1118 and A12_bin66_Anotacion_Arquea.CDS.1118_mRNA | -
anhydrous-N-Acetylmuramyl-tetrapeptide amidase | H2O + 1,6-anhydrous-N-Acetylmuramyl-tetrapeptide <-> L-alanine-D-glutamate-meso-2,6-diaminoheptanedioate-D-alanine + 1,6-anhydrous-N-Acetylmuramate | cytosol | - | A12_bin66_Anotacion_Arquea.CDS.1118 and A12_bin66_Anotacion_Arquea.CDS.1118_mRNA | -
N-Acetyl-D-glucosamine(anhydrous)N-Acetylmuramyl-tetrapeptide amidase | H2O + N-Acetyl-D-glucosamine(anhydrous)N-Acetylmuramyl-tetrapeptide <-> L-alanine-D-glutamate-meso-2,6-diaminoheptanedioate-D-alanine + N-Acetyl-D-glucosamine(anhydrous)N-Acetylmuramic acid | cytosol | - | A12_bin66_Anotacion_Arquea.CDS.1118 and A12_bin66_Anotacion_Arquea.CDS.1118_mRNA | -